One subsystem of iGC535_FructoseHigh (abzuniga22/gem3), a genome-scale metabolic model of Nitrosomonas europaea: 45 reactions and 16 genes.

1. Adentylate kinase (GTP), EC 2.7.4.10, 2.7.4.4
   AMP + GTP <=> ADP + GDP  (cytosol)
   Genes: ALW85_RS10065
   Note: Reaction included by getModelFromHomology

2. Adentylate kinase (ITP)
   AMP + ITP <=> ADP + IDP  (cytosol)
   Genes: ALW85_RS10065
   Note: Reaction included by getModelFromHomology

3. ADPribose diphosphatase, EC 3.6.1.13
   H2O + ADPribose => AMP + 2 H+ + Alpha-D-Ribose 5-phosphate  (cytosol)
   Genes: ALW85_RS12885
   Note: Reaction included by getModelFromHomology

4. Ap4A synthetase, EC 2.7.7
   2 ATP + H+ => Diphosphate + P1,P4-Bis(5'-adenosyl) tetraphosphate  (cytosol)
   Genes: ALW85_RS12280
   Note: Reaction included by getModelFromHomology

5. Ap4A hydrolase, EC 3.6.1.41
   H2O + P1,P4-Bis(5'-adenosyl) tetraphosphate => 2 ADP + 2 H+  (cytosol)
   Genes: ALW85_RS03220
   Note: Reaction included by getModelFromHomology

6. Ap5A hydrolase, EC 3.6.1.61
   H2O + P1,P5-Bis(5'-adenosyl) pentaphosphate => ADP + ATP + 2 H+  (cytosol)
   Genes: ALW85_RS03220
   Note: Reaction included by getModelFromHomology

7. Gp4G hydrolase
   H2O + P1,P4-Bis(5'-guanosyl) tetraphosphate => 2 GDP + 2 H+  (cytosol)
   Genes: ALW85_RS03220
   Note: Reaction included by getModelFromHomology

8. 5'-nucleotidase (dCMP), EC 3.1.3.5, 3.1.3.89
   DCMP + H2O => Phosphate + Deoxycytidine  (cytosol)
   Genes: ALW85_RS04970
   Note: Reaction included by getModelFromHomology

9. 5'-nucleotidase (CMP), EC 3.1.3.5, 3.1.3.91
   CMP + H2O => Phosphate + Cytidine  (cytosol)
   Genes: ALW85_RS04970
   Note: Reaction included by getModelFromHomology

10. 5'-nucleotidase (AMP), EC 3.1.3.5
   AMP + H2O => Phosphate + Adenosine  (cytosol)
   Genes: ALW85_RS04970
   Note: Reaction included by getModelFromHomology

11. Adenosine kinase, EC 2.7.1.20, 2.7.1.74
   ATP + Adenosine => ADP + AMP + H+  (cytosol)
   Genes: ALW85_RS10065
   Note: Reaction included by getModelFromHomology

12. 5'-nucleotidase (dGMP), EC 3.1.3.5, 3.1.3.89
   DGMP + H2O => Phosphate + Deoxyguanosine  (cytosol)
   Genes: ALW85_RS04970
   Note: Reaction included by getModelFromHomology

13. 5'-nucleotidase (GMP), EC 3.1.3.5
   GMP + H2O => Phosphate + Guanosine  (cytosol)
   Genes: ALW85_RS04970
   Note: Reaction included by getModelFromHomology

14. Nucleoside-triphosphatase (ITP), EC 3.6.1, 3.6.1.5
   H2O + ITP => H+ + Phosphate + IDP  (cytosol)
   Genes: ALW85_RS00440
   Note: Reaction included by getModelFromHomology

15. Nucleoside-triphosphatase (GTP), EC 3.6.1.15, 3.6.1.5, 3.6.5.1
   GTP + H2O => GDP + H+ + Phosphate  (cytosol)
   Genes: ALW85_RS00440
   Note: Reaction included by getModelFromHomology

16. Nucleoside triphosphate pyrophosphorylase (ditp), EC 3.6.1.-, 3.6.1.66
   H2O + DITP(4-) => H+ + Diphosphate + DIMP C10H12N4O7P  (cytosol)
   Genes: ALW85_RS01465
   Note: Reaction included by getModelFromHomology

17. 5'-nucleotidase (dIMP)
   H2O + DIMP C10H12N4O7P => Phosphate + Deoxyinosine  (cytosol)
   Genes: ALW85_RS04970
   Note: Reaction included by getModelFromHomology

18. Nucleoside triphosphate pyrophosphorylase (xtp), EC 3.6.1.-, 3.6.1.66
   H2O + XTP => H+ + Diphosphate + Xanthosine 5'-phosphate  (cytosol)
   Genes: ALW85_RS01465
   Note: Reaction included by getModelFromHomology

19. 5'-nucleotidase (XMP), EC 3.1.3.5
   H2O + Xanthosine 5'-phosphate => Phosphate + Xanthosine  (cytosol)
   Genes: ALW85_RS04970
   Note: Reaction included by getModelFromHomology

20. Nucleoside triphosphate pyrophosphorylase (itp), EC 3.6.1.-, 3.6.1.8, 3.6.1.9
   H2O + ITP => H+ + IMP + Diphosphate  (cytosol)
   Genes: ALW85_RS01465
   Note: Reaction included by getModelFromHomology

21. 5'-nucleotidase (IMP), EC 3.1.3.5, 3.1.3.99
   H2O + IMP => Phosphate + Inosine  (cytosol)
   Genes: ALW85_RS04970
   Note: Reaction included by getModelFromHomology

22. Pyruvate kinase(2), EC 2.7.1.40
   H+ + Phosphoenolpyruvate + UDP => Pyruvate + UTP  (cytosol)
   Genes: ALW85_RS01715
   Note: Reaction included by getModelFromHomology

23. Nucleoside triphosphate pyrophosphorylase (utp), EC 3.6.1.8, 3.6.1.9
   H2O + UTP => H+ + Diphosphate + UMP  (cytosol)
   Genes: ALW85_RS01465
   Note: Reaction included by getModelFromHomology

24. 5'-nucleotidase (UMP), EC 3.1.3.5
   H2O + UMP => Phosphate + Uridine  (cytosol)
   Genes: ALW85_RS04970
   Note: Reaction included by getModelFromHomology

25. Pyruvate kinase(3), EC 2.7.1.40
   GDP + H+ + Phosphoenolpyruvate => GTP + Pyruvate  (cytosol)
   Genes: ALW85_RS01715
   Note: Reaction included by getModelFromHomology

26. RE2954
   DTDP + H+ + Phosphoenolpyruvate => DTTP + Pyruvate  (cytosol)
   Genes: ALW85_RS01715
   Note: Reaction included by getModelFromHomology

27. Nucleoside triphosphate pyrophosphorylase (dttp), EC 3.6.1.19, 3.6.1.9
   DTTP + H2O => DTMP + H+ + Diphosphate  (cytosol)
   Genes: ALW85_RS01880
   Note: Reaction included by getModelFromHomology

28. 5'-nucleotidase (dTMP), EC 3.1.3.35, 3.1.3.5, 3.1.3.89
   DTMP + H2O => Phosphate + Thymidine  (cytosol)
   Genes: ALW85_RS04970
   Note: Reaction included by getModelFromHomology

29. Ribonucleoside-diphosphate reductase (ADP), EC 1.17.4.1
   ADP + Reduced thioredoxin => DADP + H2O + Oxidized thioredoxin  (cytosol)
   Genes: (ALW85_RS12620) and (ALW85_RS12625)
   Note: Reaction included by getModelFromHomology

30. Nucleoside-diphosphate kinase (ATP:dADP), EC 2.7.4.6
   ATP + DADP <=> ADP + DATP  (cytosol)
   Genes: ALW85_RS00760
   Note: Reaction included by getModelFromHomology

31. Nucleoside triphosphate pyrophosphorylase (datp), EC 3.6.1.19, 3.6.1.9
   DATP + H2O => DAMP + H+ + Diphosphate  (cytosol)
   Genes: ALW85_RS11770
   Note: Reaction included by getModelFromHomology

32. 5'-nucleotidase (dAMP), EC 3.1.3.5, 3.1.3.89
   DAMP + H2O => Phosphate + Deoxyadenosine  (cytosol)
   Genes: ALW85_RS04970
   Note: Reaction included by getModelFromHomology

33. Ribonucleoside-diphosphate reductase (ADP) (glutaredoxin)
   ADP + Glutaredoxin (reduced) => DADP + H2O + Glutaredoxin (oxidized)  (cytosol)
   Genes: (ALW85_RS11555 and ALW85_RS12625) or (ALW85_RS09950 and ALW85_RS12625)
   Note: Reaction included by getModelFromHomology

34. Ribonucleoside-diphosphate reductase (GDP), EC 1.17.4.1
   GDP + Reduced thioredoxin => DGDP + H2O + Oxidized thioredoxin  (cytosol)
   Genes: (ALW85_RS12620) and (ALW85_RS12625)
   Note: Reaction included by getModelFromHomology

35. Nucleoside-diphosphate kinase (ATP:dGDP), EC 2.7.4.6
   ATP + DGDP <=> ADP + DGTP  (cytosol)
   Genes: ALW85_RS00760
   Note: Reaction included by getModelFromHomology

36. Ribonucleoside-diphosphate reductase (GDP) (glutaredoxin)
   GDP + Glutaredoxin (reduced) => DGDP + H2O + Glutaredoxin (oxidized)  (cytosol)
   Genes: (ALW85_RS11555 and ALW85_RS12625) or (ALW85_RS09950 and ALW85_RS12625)
   Note: Reaction included by getModelFromHomology

37. Ribonucleoside-diphosphate reductase (UDP) (glutaredoxin)
   UDP + Glutaredoxin (reduced) => DUDP + H2O + Glutaredoxin (oxidized)  (cytosol)
   Genes: (ALW85_RS11555 and ALW85_RS12625) or (ALW85_RS09950 and ALW85_RS12625)
   Note: Reaction included by getModelFromHomology

38. Nucleoside-diphosphate kinase (ATP:dUDP), EC 2.7.4.6
   ATP + DUDP <=> ADP + DUTP  (cytosol)
   Genes: ALW85_RS00760
   Note: Reaction included by getModelFromHomology

39. DUTP diphosphatase, EC 3.6.1.-, 3.6.1.23, 3.6.1.9
   H2O + DUTP => DUMP + H+ + Diphosphate  (cytosol)
   Genes: ALW85_RS07650
   Note: Reaction included by getModelFromHomology

40. 5'-nucleotidase (dUMP), EC 3.1.3.5, 3.1.3.89
   DUMP + H2O => Phosphate + Deoxyuridine  (cytosol)
   Genes: ALW85_RS04970
   Note: Reaction included by getModelFromHomology

41. Nucleoside-diphosphate kinase (ATP:dCDP), EC 2.7.4.6
   ATP + DCDP <=> ADP + DCTP  (cytosol)
   Genes: ALW85_RS00760
   Note: Reaction included by getModelFromHomology

42. Nucleoside-triphosphatase (CTP), EC 3.6.1.15, 3.6.1.5
   CTP + H2O => CDP + H+ + Phosphate  (cytosol)
   Genes: ALW85_RS00440
   Note: Reaction included by getModelFromHomology

43. Pyruvate kinase(4), EC 2.7.1.40
   CDP + H+ + Phosphoenolpyruvate => CTP + Pyruvate  (cytosol)
   Genes: ALW85_RS01715
   Note: Reaction included by getModelFromHomology

44. Ribonucleoside-diphosphate reductase (CDP), EC 1.17.4.1
   CDP + Reduced thioredoxin => DCDP + H2O + Oxidized thioredoxin  (cytosol)
   Genes: (ALW85_RS12620) and (ALW85_RS12625)
   Note: Reaction included by getModelFromHomology

45. Ribonucleoside-diphosphate reductase (CDP) (glutaredoxin)
   CDP + Glutaredoxin (reduced) => DCDP + H2O + Glutaredoxin (oxidized)  (cytosol)
   Genes: (ALW85_RS11555 and ALW85_RS12625) or (ALW85_RS09950 and ALW85_RS12625)
   Note: Reaction included by getModelFromHomology

Subsystem: Nucleotide Salvage Pathway